AGORA2 Acinetobacter baumannii ATCC 19606: Ascorbate and aldarate metabolism
Organism: Acinetobacter baumannii ATCC 19606
5 reactions and 4 genes.

1. L-Arabinonate hydro-lyase, EC 4.2.1.25
   L-Arabinonate <-> 2-Dehydro-3-deoxy-L-pentonate + Water  (cytosol)
   Genes: DJ41_RS18035
   MetaNetX MNXR7632

2. galactarate dehydratase, EC 4.2.1.42
   D-Galactarate -> 5-Dehydro-4-deoxy-D-glucarate + Water  (cytosol)
   Genes: DJ41_RS20650
   MetaNetX MNXR2498

3. 5-Dehydro-4-deoxy-D-glucarate hydro-lyase (decarboxylating), irreversible
   5-Dehydro-4-deoxy-D-glucarate + proton -> 2,5-Dioxopentanoate + Carbon dioxide + Water  (cytosol)
   Genes: DJ41_RS20665

4. glucarate dehydratase, EC 4.2.1.40
   D-glucarate(2-) -> 5-Dehydro-4-deoxy-D-glucarate + Water  (cytosol)
   Genes: DJ41_RS20660
   MetaNetX MNXR2675

5. D-glucarate hydro-lyase, EC 4.2.1.40
   D-glucarate(2-) -> 2-Dehydro-3-deoxy-D-glucarate + Water  (cytosol)
   Genes: DJ41_RS20660
   MetaNetX MNXR17798